AGORA 1.03 Veillonella atypica ACS-049-V-Sch6: Reactions with no subsystem
Organism: Veillonella atypica ACS-049-V-Sch6
8 reactions and 13 genes.

- ADP [cytosol] + 4 H+ [extracellular space] + phosphate [cytosol] => ATP [cytosol] + H2O [cytosol] + 3 H+ [cytosol]. ATP synthase (four protons for one ATP), encoded by 866776.4.peg.896 and 866776.4.peg.897 and 866776.4.peg.898 and 866776.4.peg.899 and 866776.4.peg.900 and 866776.4.peg.901 and 866776.4.peg.902 and 866776.4.peg.903.
- 2 H+ [cytosol] + 0.5 O2 [cytosol] + Ubiquinol-8 [cytosol] => H2O [cytosol] + 2 H+ [extracellular space] + Ubiquinone-8 [cytosol]. cytochrome oxidase bd (ubiquinol-8: 2 protons), encoded by 866776.4.peg.18 and 866776.4.peg.19.
- Reduced ferredoxin => Oxidized ferredoxin + Hydrogen in the cytosol. hydrogen:ferredoxin oxidoreductase, no gene assigned.
- Hydrogen [cytosol] + 2 H+ [cytosol] + Ubiquinone-8 [cytosol] => 2 H+ [extracellular space] + Ubiquinol-8 [cytosol]. hydrogenase (ubiquinone-8: 2 protons), encoded by (g.3463.peg.1407 and g.3463.peg.1074) or unknown genes and g.3463.peg.790 and unknown genes.
- Hydrogen [cytosol] + 2 H+ [cytosol] + Menaquinone 8 [cytosol] => 2 H+ [extracellular space] + Menaquinol 8 [cytosol]. Hydrogenase (menaquinone8: 2 protons), encoded by g.3463.peg.1407 and g.3463.peg.1074.
- 2 H+ [cytosol] + Menaquinol 8 [cytosol] + 0.5 O2 [cytosol] => H2O [cytosol] + 2 H+ [extracellular space] + Menaquinone 8 [cytosol]. cytochrome oxidase bd (menaquinol-8: 2 protons), encoded by 866776.4.peg.18 and 866776.4.peg.19.
- 0.0079397 10-Formyltetrahydrofolate + 0.0079397 2-Demethylmenaquinone 8 + 0.0079397 5-Methyltetrahydrofolate + 0.0079397 acyl carrier protein + 0.0018061 Peptidoglycan polymer (n subunits) + 0.0079397 Adenosylcobalamin + 0.0018061 Anteisoheptadecanoyllipoteichoic acid (n=24), linked, unsubstituted + 0.0018061 Anteisoheptadecanoyllipoteichoic acid (n=24), linked, N-acetyl-D-glucosamine + 0.0018061 Anteisoheptadecanoyllipoteichoic acid (n=24), linked, D-alanine substituted + 0.0018061 Anteisoheptadecanoyllipoteichoic acid (n=24), linked, glucose substituted + 0.26756 L-alanine + 0.0079397 S-Adenosyl-L-methionine + 0.1934 L-argininium(1+) + 0.14833 L-asparagine + 0.14833 L-aspartate(1-) + 41.2914 ATP + 0.0079397 calcium(2+) + 0.0079397 Chloride + 0.0085871 cardiolipin (tetraoctadecanoyl, n-C18:0) + 0.0085871 cardiolipin (14-methyl-hexadecanoyl, anteiso-C17) + 0.0085871 cardiolipin (15-methyl-hexadecanoyl, iso-C17) + 0.0079397 CoA + 0.0079397 Co2+ + 0.026124 CTP + 0.0079397 Cu2+ + 0.056954 L-cysteine + 0.016407 dATP + 0.010469 dCTP + 0.010469 dGTP + DNA replication + 0.016407 dTTP + 0.0079397 FAD + 0.0079397 Fe2+ + 0.0079397 Fe3+ + 0.26101 L-glutamine + 0.26101 L-glutamate(1-) + 0.40933 Glycine + 0.0018061 glycerol teichoic acid (n=45), linked, unsubstituted + 0.0018061 glycerol teichoic acid (n=45), linked, D-ala substituted + 0.0018061 glycerol teichoic acid (n=45), linked, glucose substituted + 0.0079397 Reduced glutathione + 0.042403 GTP + 41.257 H+ + 0.081948 L-histidine + 0.0018061 Isoheptadecanoyllipoteichoic acid (n=24), linked, unsubstituted + 0.0018061 Isoheptadecanoyllipoteichoic acid (n=24), linked, N-acetyl-D-glucosamine + 0.0018061 Isoheptadecanoyllipoteichoic acid (n=24), linked, D-alanine substituted + 0.0018061 Isoheptadecanoyllipoteichoic acid (n=24), linked, glucose substituted + 0.27043 L-isoleucine + 0.0079397 potassium + 0.34746 L-leucine + 0.3237 L-lysinium(1+) + 0.1135 L-methionine + 0.0079397 magnesium + 0.0079397 Mn2+ + 0.0079397 Menaquinone 8 + 0.0079397 NAD+ + 0.0079397 NADP+ + 0.0085871 phosphatidylethanolamine (dioctadecanoyl, n-C18:0) + 0.0085871 Phosphatidylethanolamine (14-methyl-hexadecanoyl, anteiso-C17) + 0.0085871 Phosphatidylethanolamine (15-methyl-hexadecanoyl, iso-C17) + 0.0085871 Phosphatidylglycerol (dioctadecanoyl, n-C18:0) + 0.0085871 Phosphatidylglycerol (14-methyl-hexadecanoyl, anteiso-C17) + 0.0085871 Phosphatidylglycerol (15-methyl-hexadecanoyl, iso-C17) + 0.17619 L-phenylalanine + 0.0079397 Protoheme + 0.16103 L-proline + Protein biosynthesis + 0.0079397 Putrescine + 0.0079397 Pyridoxal 5-phosphate + 0.0079397 Ubiquinone-8 + 0.0079397 Riboflavin + RNA transcription + 0.21675 L-serine + 0.0079397 Siroheme + 0.0079397 sulfate + 0.0079397 Spermidine + 0.0018061 Stearoyllipoteichoic acid (n=24), linked, unsubstituted + 0.0018061 Stearoyllipoteichoic acid (n=24), linked, N-acetyl-D-glucosamine + 0.0018061 Stearoyllipoteichoic acid (n=24), linked, D-alanine substituted + 0.0018061 Stearoyllipoteichoic acid (n=24), linked, glucose substituted + 0.0018061 minor teichoic acid (acetylgalactosamine glucose phosphate, n=30) + 0.0079397 5,6,7,8-Tetrahydrofolate + 0.0079397 Thiamine diphosphate + 0.18684 L-threonine + 0.054496 L-tryptophan + 0.11104 L-tyrosine + 0.0018061 Undecaprenyl diphosphate + 0.028225 UTP + 0.30772 L-valine + 0.0079397 Zinc => 0.0072242 Peptidoglycan polymer (n-1 subunits) + 41.257 ADP + 0.0079397 apoprotein + Produced biomass + 0.0079397 Cobinamide + 0.0079397 5,6-Dimethylbenzimidazole + 45.354 H2O + 41.2491 phosphate + 0.1849 Diphosphate in the cytosol. biomass116, no gene assigned.
- 2-Demethylmenaquinone 8 + Hydrogen => 2-Demethylmenaquinol 8 in the cytosol. Hydrogenase (Demethylmenaquinone-8: 2 protons) (EC 1.18.99.1), encoded by g.3463.peg.1407 and g.3463.peg.1074.